Folate biosynthesis in Helicobacter pylori PMSS1
Subsystem of 1431450.3 (emmamglass/PATHGENN), a genome-scale metabolic model of Helicobacter pylori PMSS1. It holds 16 reactions and 14 genes.
The model file names no subsystems; reactions are grouped by the subsystem or pathway that their identifiers have in BiGG, VMH, KEGG or MetaCyc, so a group may be only a fragment of its pathway.
Identifiers like msd:MYSTI_03717 are KEGG genes, often of other species, which seem to stand in for this genome's matching genes.

1. Molybdenum Cofactor Biosynthesis Protein 1 (rxn24829_c), EC 4.1.99.18
   GTP + H2O -> 8-amino-2,12,12-trihydroxy-4,4a,5a,6,9,10,11,11a,12,12a-decahydro-[1,3,2]dioxaphosphinino[4',5':5,6]pyrano[3,2-g]pteridine 2-oxide + PPi + H+  (cytosol)
   Genes: msd:MYSTI_03717 or hpyb:HPOKI102_03200

2. Gtp 8,9-Hydrolase (rxn00302_c), EC 3.5.4.16
   H2O + GTP -> Formamidopyrimidine nucleoside triphosphate + H+  (cytosol)
   Genes: wsu:WS2117 or hpb:HELPY_0945 or hpg:HPG27_877

3. Formamidopyrimidine Nucleoside Triphosphate Amidohydrolase (rxn03419_c), EC 3.5.4.16
   H2O + Formamidopyrimidine nucleoside triphosphate <-> 2,5-Diaminopyrimidine nucleoside triphosphate + Formate + H+  (cytosol)
   Genes: wsu:WS2117 or hpb:HELPY_0945 or hpg:HPG27_877

4. 2,5-Diaminopyrimidine Nucleoside Triphosphate Mutase (rxn03421_c), EC 3.5.4.16
   2,5-Diaminopyrimidine nucleoside triphosphate <-> 2,5-Diamino-6-(5'-triphosphoryl-3',4'-trihydroxy-2'-oxopentyl)- amino-4-oxopyrimidine  (cytosol)
   Genes: wsu:WS2117 or hpb:HELPY_0945 or hpg:HPG27_877

5. 2-Amino-4-Hydroxy-6-(Erythro-1,2,3-Trihydroxypropyl) Dihydropteridine Triphosphate Hydrolase (rxn03174_c), EC 3.5.4.16
   2,5-Diamino-6-(5'-triphosphoryl-3',4'-trihydroxy-2'-oxopentyl)- amino-4-oxopyrimidine -> 7,8-Dihydroneopterin 3'-triphosphate + H2O  (cytosol)
   Genes: wsu:WS2117 or hpb:HELPY_0945 or hpg:HPG27_877

6. 2-Amino-4-Hydroxy-6-(Erythro-1,2,3-Trihydroxypropyl) Dihydropteridine Triphosphate Lyase (rxn02986_c), EC 4.2.3.12
   7,8-Dihydroneopterin 3'-triphosphate <-> Triphosphate + 6-Pyruvoyltetrahydropterin  (cytosol)
   Genes: hpye:HPOKI154_00385 or hpb:HELPY_0916

7. 7,8-Dihydroneopterin 3'-Triphosphate Acetaldehyde-Lyase (6-Carboxy-5,6,7,8-Tetrahydropterin And Triphosphate-Forming) (rxn16806_c), EC 4.1.2.50
   H2O + 7,8-Dihydroneopterin 3'-triphosphate <-> 2-amino-4-oxo-3,4,5,6,7,8-hexahydropteridine-6-carboxylate + H+ + Acetaldehyde + Triphosphate  (cytosol)
   Genes: hpye:HPOKI154_00385 or hpb:HELPY_0916

8. Dihydroneopterin triphosphate pyrophosphatase (rxn03173_c), EC 3.6.1.-, 3.6.1.67
   H2O + 7,8-Dihydroneopterin 3'-triphosphate -> Dihydroneopterin phosphate + PPi + H+  (cytosol)
   Genes: rev:HUE57_15185

9. Dihydroneopterin Aldolase (rxn30368_c), EC 4.1.2.25
   Dihydroneopterin <-> Glycolaldehyde + 6-hydroxymethyl dihydropterin  (cytosol)
   Genes: hpg:HPG27_1434

10. 2-amino-4-hydroxy-6-hydroxymethyldihydropteridine diphosphokinase (rxn30396_c), EC 2.7.6.3
   6-hydroxymethyl dihydropterin + ATP <-> 2-Amino-4-hydroxy-6-hydroxymethyl-7-8-dihydropteridinediphosphate + AMP + 2 H+  (cytosol)
   Genes: hpg:HPG27_392

11. (2-amino-4-hydroxy-7,8-dihydropteridin-6-yl)methyl-diphosphate:4-aminobenzoate 2-amino-4-hydroxydihydropteridine-6-methenyltransferase (rxn30380_c), EC 2.5.1.15
   ABEE + 2-Amino-4-hydroxy-6-hydroxymethyl-7-8-dihydropteridinediphosphate -> Dihydropteroate + PPi  (cytosol)
   Genes: heb:U063_0115

12. 2-Amino-4-hydroxy-6-hydroxymethyl-7,8-dihydropteridine:4- (rxn30369_c), EC 2.5.1.15
   ABEE + 6-hydroxymethyl dihydropterin <-> H2O + Dihydropteroate  (cytosol)
   Genes: heb:U063_0115

13. 7,8-dihydrofolate synthetase (rxn19488_c), EC 6.3.2.12, 6.3.2.17
   ATP + L-Glutamate + Dihydropteroate -> Dihydrofolate + ADP + Phosphate + H+  (cytosol)
   Genes: hpe:HPELS_08060

14. Aminodeoxychorismate Synthase (rxn20499_c), EC 2.6.1.85
   L-Glutamine + Chorismate <-> ADC + L-Glutamate  (cytosol)
   Genes: hpyi:K750_03040

15. Aminodeoxychorismate Lyase (rxn19071_c), EC 4.1.3.38
   ADC -> Pyruvate + H+ + ABEE  (cytosol)
   Genes: hpyi:K750_03040

16. 7-carboxy-7-carbaguanine:ammonia ligase (ADP-forming) (rxn16824_c), EC 6.3.4.20
   2-amino-4-oxo-4,7-dihydro-3H-pyrrolo[2,3-d]pyrimidine-5-carboxylate + ATP + NH3 -> 7-Cyano-7-deazaguanine + H2O + ADP + Phosphate + H+  (cytosol)
   Genes: hpyb:HPOKI102_03820